One subsystem of AGORA2 Cutibacterium acnes 266, a genome-scale metabolic model of Cutibacterium acnes 266, version 2.01: 19 reactions and 23 genes.

1. ATP phosphoribosyltransferase, EC 2.4.2.17
   ATP + 5-Phospho-alpha-D-ribose 1-diphosphate → Diphosphate + 1-(5-Phosphoribosyl)-ATP  (cytosol)
   Genes: 909952.3.1479_1.peg

2. phosphoribosyl-ATP pyrophosphatase, EC 3.6.1.31
   H2O + 1-(5-Phosphoribosyl)-ATP → H+ + Diphosphate + 1-(5-Phosphoribosyl)-AMP  (cytosol)
   Genes: 909952.3.1480_4.peg

3. phosphoribosyl-AMP cyclohydrolase, EC 3.5.4.19
   H2O + 1-(5-Phosphoribosyl)-AMP → 1-(5-Phosphoribosyl)-5-[(5-phosphoribosylamino)methylideneamino]imidazole-4-carboxamide  (cytosol)
   Genes: 909952.3.1172_5.peg

4. 1-(5-phosphoribosyl)-5-[(5-phosphoribosylamino)methylideneamino)imidazole-4-carboxamide isomerase, EC 5.3.1.16
   1-(5-Phosphoribosyl)-5-[(5-phosphoribosylamino)methylideneamino]imidazole-4-carboxamide ⇌ 5-[(5-phospho-1-deoxyribulos-1-ylamino)methylideneamino]-1-(5-phosphoribosyl)imidazole-4-carboxamide  (cytosol)
   Genes: 909952.3.1203_6.peg

5. Imidazole-glycerol-3-phosphate synthase, EC 2.4.2.-
   L-glutamine + 5-[(5-phospho-1-deoxyribulos-1-ylamino)methylideneamino]-1-(5-phosphoribosyl)imidazole-4-carboxamide → 5-Amino-1-(5-Phospho-D-ribosyl)imidazole-4-carboxamide + D-erythro-1-(Imidazol-4-yl)glycerol 3-phosphate + L-glutamate + H+  (cytosol)
   Genes: 909952.3.1202_7.peg

6. imidazoleglycerol-phosphate dehydratase, EC 4.2.1.19
   D-erythro-1-(Imidazol-4-yl)glycerol 3-phosphate → H2O + 3-(Imidazol-4-yl)-2-oxopropyl phosphate  (cytosol)
   Genes: 909952.3.1201_8.peg

7. Histidinol-phosphate aminotransferase (EC 2.6.1.9)
   2-Oxoglutarate + L-Histidinol phosphate ⇌ L-glutamate + 3-(Imidazol-4-yl)-2-oxopropyl phosphate  (cytosol)
   Genes: 909952.3.1200_9.peg

8. histidinol-phosphatase, EC 3.1.3.15
   H2O + L-Histidinol phosphate → L-Histidinol + phosphate  (cytosol)
   Genes: 909952.3.1320_12.peg

9. histidinol dehydrogenase, EC 1.1.1.23
   H2O + L-Histidinol + 2 NAD+ → 3 H+ + L-histidine + 2 NADH  (cytosol)
   Genes: 909952.3.1199_15.peg

10. Histidase, EC 4.3.1.3
   L-histidine → Ammonium + Urocanate  (cytosol)
   Genes: PAZ_RS10715 or WP_002518175.1

11. Urocanase, EC 4.2.1.49
   H2O + Urocanate → 4-Imidazolone-5-propanoate  (cytosol)
   Genes: PAZ_RS10695 or WP_002516243.1

12. Imidazolonepropionase, EC 3.5.2.7
   4-Imidazolone-5-propanoate + H2O → N-Formimidoyl-L-glutamate + H+  (cytosol)
   Genes: WP_002516336.1 or PAZ_RS10710

13. formimidoylglutamase, EC 3.5.3.8
   N-Formimidoyl-L-glutamate + H2O + H+ → Formamide + L-glutamate  (cytosol)
   Genes: PAZ_RS08665

14. N-Formimino-L-glutamate iminohydrolase, EC 3.5.3.8
   N-Formimidoyl-L-glutamate + H2O + H+ ⇌ N-Formyl-L-glutamate + Ammonium  (cytosol)
   Genes: PAZ_RS10705

15. Nforglu[c] amidohydrolase irreversible
   H2O + N-Formyl-L-glutamate → Formate + L-glutamate  (cytosol)
   Genes: PAZ_RS10700

16. N-Formyl-L-aspartate amidohydrolase
   H2O + N-Formyl-L-aspartate ⇌ L-aspartate + Formate  (cytosol)
   Genes: WP_002515543.1 or PAZ_RS04940

17. L-histidinol:NAD+ oxidoreductase
   L-Histidinol + NAD+ ⇌ H+ + L-Histidinal + NADH  (cytosol)
   Genes: (PAZ_RS05740 or WP_002517847.1) or (PAZ_RS05740 or WP_002517847.1)

18. L-histidinal:NAD+ oxidoreductase
   H2O + L-Histidinal + NAD+ → 2 H+ + L-histidine + NADH  (cytosol)
   Genes: (PAZ_RS05740 or WP_002517847.1) or (PAZ_RS05740 or WP_002517847.1)

19. Imidazole Acetaldeyde Dehydrogenase, EC 1.2.1.3
   H2O + imidazole-4-acetaldehyde + NAD+ → 2 H+ + imidazol-4-ylacetate + NADH  (cytosol)
   Genes: WP_002516030.1

Subsystem: Histidine metabolism